One subsystem of Model Exported from COBRA Toolbox (LucianaMartins26/DielModels), a genome-scale metabolic model of Arabidopsis thaliana: 9 reactions and 8 genes.

- D-Ribulose 5-phosphate -> 3,4-Dihydroxy-2-butanone 4-phosphate + Formate in the unknownCompartment3. riboflavin biosynthesis protein, putative (EC 3.5.4.25), encoded by RIBA2 or RIBA3.
- 3,4-Dihydroxy-2-butanone 4-phosphate -> 6,7-Dimethyl-8-(1-D-ribityl)lumazine + 2 H2O_c + Orthophosphate_c in the unknownCompartment3. 6,7-Dimethyl-8-(1-D-ribityl)lumazine:6,7-dimethyl-8-(1-D-ribityl), encoded by COS1.
- 2 6,7-Dimethyl-8-(1-D-ribityl)lumazine -> Riboflavin_c in the unknownCompartment3. lumazine-binding family protein (EC 2.5.1.9), encoded by AT2G20690.
- ATP_c + Riboflavin_c -> ADP_c + FMN in the unknownCompartment3. riboflavin kinase/FAD synthetase family protein (EC 2.7.1.26), encoded by FMN/FHY.
- FMN + H2O_c -> Orthophosphate_c + Riboflavin_c in the unknownCompartment3. purple acid phosphatase, putative (EC 3.1.3.2), encoded by PAP3.
- GTP_c + 3 H2O_c -> 2,5-Diamino-6-hydroxy-4-(5'-phosphoribosylamino)pyrimidine + Formate + Pyrophosphate_c in the unknownCompartment3. riboflavin biosynthesis protein, putative (EC 3.5.4.25), encoded by RIBA2 or RIBA3.
- 2,5-Diamino-6-hydroxy-4-(5'-phosphoribosylamino)pyrimidine + H2O_c -> 5-Amino-6-(5'-phosphoribosylamino)uracil + NH3_c in the unknownCompartment3. cytidine/deoxycytidylate deaminase family protein (EC 1.1.1.193), encoded by PHS1 or PyrD.
- 5-Amino-6-(5'-phosphoribosylamino)uracil + H+_c + NADPH -> 5-Amino-6-(5'-phosphoribitylamino)uracil + NADP+ in the unknownCompartment3. cytidine/deoxycytidylate deaminase family protein (EC 1.1.1.193), encoded by PHS1 or PyrD.
- H2O_c + NAD+ -> AMP_c + Nicotinamide D-ribonucleotide in the unknownCompartment3. NAD+ phosphohydrolase (EC 3.1.4.1, 3.6.1.9), no gene assigned.

Genes: AT2G20690, RIBA2, RIBA3, PAP3, FMN/FHY, PHS1, PyrD, COS1

Subsystem: Riboflavin metabolism